Glycerol-3-phosphate dehydrogenase [NAD(+)], cytoplasmic (gene GPD1, UniProt P21695, HMDBP00837, locus 12q12-q13); also called GPD-C, GPDH-C (part 136 of 162)

Organism: Homo sapiens

Pathways
De Novo Triacylglycerol Biosynthesis TG(22:2(13Z,16Z)/24:1(15Z)/22:4(7Z,10Z,13Z,16Z)) (SMP25103); De Novo Triacylglycerol Biosynthesis TG(22:2(13Z,16Z)/24:1(15Z)/22:5(4Z,7Z,10Z,13Z,16Z)) (SMP25104); De Novo Triacylglycerol Biosynthesis TG(22:2(13Z,16Z)/24:1(15Z)/22:5(7Z,10Z,13Z,16Z,19Z)) (SMP25109); De Novo Triacylglycerol Biosynthesis TG(22:2(13Z,16Z)/24:1(15Z)/22:6(4Z,7Z,10Z,13Z,16Z,19Z)) (SMP25110); De Novo Triacylglycerol Biosynthesis TG(22:4(7Z,10Z,13Z,16Z)/14:0/18:3(9Z,12Z,15Z)) (SMP25221); De Novo Triacylglycerol Biosynthesis TG(22:4(7Z,10Z,13Z,16Z)/14:0/18:4(6Z,9Z,12Z,15Z)) (SMP25222); De Novo Triacylglycerol Biosynthesis TG(22:4(7Z,10Z,13Z,16Z)/14:0/20:4(8Z,11Z,14Z,17Z)) (SMP25223); De Novo Triacylglycerol Biosynthesis TG(22:4(7Z,10Z,13Z,16Z)/14:0/20:5(5Z,8Z,11Z,14Z,17Z)) (SMP25224); De Novo Triacylglycerol Biosynthesis TG(22:4(7Z,10Z,13Z,16Z)/14:0/22:4(7Z,10Z,13Z,16Z)) (SMP25219); De Novo Triacylglycerol Biosynthesis TG(22:4(7Z,10Z,13Z,16Z)/14:0/22:5(4Z,7Z,10Z,13Z,16Z)) (SMP25220); De Novo Triacylglycerol Biosynthesis TG(22:4(7Z,10Z,13Z,16Z)/14:0/22:5(7Z,10Z,13Z,16Z,19Z)) (SMP25225); De Novo Triacylglycerol Biosynthesis TG(22:4(7Z,10Z,13Z,16Z)/14:0/22:6(4Z,7Z,10Z,13Z,16Z,19Z)) (SMP25226); De Novo Triacylglycerol Biosynthesis TG(22:4(7Z,10Z,13Z,16Z)/14:1(9Z)/18:3(9Z,12Z,15Z)) (SMP25277); De Novo Triacylglycerol Biosynthesis TG(22:4(7Z,10Z,13Z,16Z)/14:1(9Z)/18:4(6Z,9Z,12Z,15Z)) (SMP25278); De Novo Triacylglycerol Biosynthesis TG(22:4(7Z,10Z,13Z,16Z)/14:1(9Z)/20:4(8Z,11Z,14Z,17Z)) (SMP25279); De Novo Triacylglycerol Biosynthesis TG(22:4(7Z,10Z,13Z,16Z)/14:1(9Z)/20:5(5Z,8Z,11Z,14Z,17Z)) (SMP25280); De Novo Triacylglycerol Biosynthesis TG(22:4(7Z,10Z,13Z,16Z)/14:1(9Z)/22:4(7Z,10Z,13Z,16Z)) (SMP25275); De Novo Triacylglycerol Biosynthesis TG(22:4(7Z,10Z,13Z,16Z)/14:1(9Z)/22:5(4Z,7Z,10Z,13Z,16Z)) (SMP25276); De Novo Triacylglycerol Biosynthesis TG(22:4(7Z,10Z,13Z,16Z)/14:1(9Z)/22:5(7Z,10Z,13Z,16Z,19Z)) (SMP25281); De Novo Triacylglycerol Biosynthesis TG(22:4(7Z,10Z,13Z,16Z)/14:1(9Z)/22:6(4Z,7Z,10Z,13Z,16Z,19Z)) (SMP25282); De Novo Triacylglycerol Biosynthesis TG(22:4(7Z,10Z,13Z,16Z)/15:0/18:3(9Z,12Z,15Z)) (SMP25229); De Novo Triacylglycerol Biosynthesis TG(22:4(7Z,10Z,13Z,16Z)/15:0/18:4(6Z,9Z,12Z,15Z)) (SMP25230); De Novo Triacylglycerol Biosynthesis TG(22:4(7Z,10Z,13Z,16Z)/15:0/20:4(8Z,11Z,14Z,17Z)) (SMP25231); De Novo Triacylglycerol Biosynthesis TG(22:4(7Z,10Z,13Z,16Z)/15:0/20:5(5Z,8Z,11Z,14Z,17Z)) (SMP25232); De Novo Triacylglycerol Biosynthesis TG(22:4(7Z,10Z,13Z,16Z)/15:0/22:4(7Z,10Z,13Z,16Z)) (SMP25227); De Novo Triacylglycerol Biosynthesis TG(22:4(7Z,10Z,13Z,16Z)/15:0/22:5(4Z,7Z,10Z,13Z,16Z)) (SMP25228); De Novo Triacylglycerol Biosynthesis TG(22:4(7Z,10Z,13Z,16Z)/15:0/22:5(7Z,10Z,13Z,16Z,19Z)) (SMP25233); De Novo Triacylglycerol Biosynthesis TG(22:4(7Z,10Z,13Z,16Z)/15:0/22:6(4Z,7Z,10Z,13Z,16Z,19Z)) (SMP25234); De Novo Triacylglycerol Biosynthesis TG(22:4(7Z,10Z,13Z,16Z)/16:0/18:3(9Z,12Z,15Z)) (SMP25237); De Novo Triacylglycerol Biosynthesis TG(22:4(7Z,10Z,13Z,16Z)/16:0/18:4(6Z,9Z,12Z,15Z)) (SMP25238); De Novo Triacylglycerol Biosynthesis TG(22:4(7Z,10Z,13Z,16Z)/16:0/20:4(8Z,11Z,14Z,17Z)) (SMP25239); De Novo Triacylglycerol Biosynthesis TG(22:4(7Z,10Z,13Z,16Z)/16:0/20:5(5Z,8Z,11Z,14Z,17Z)) (SMP25240); De Novo Triacylglycerol Biosynthesis TG(22:4(7Z,10Z,13Z,16Z)/16:0/22:4(7Z,10Z,13Z,16Z)) (SMP25235); De Novo Triacylglycerol Biosynthesis TG(22:4(7Z,10Z,13Z,16Z)/16:0/22:5(4Z,7Z,10Z,13Z,16Z)) (SMP25236); De Novo Triacylglycerol Biosynthesis TG(22:4(7Z,10Z,13Z,16Z)/16:0/22:5(7Z,10Z,13Z,16Z,19Z)) (SMP25241); De Novo Triacylglycerol Biosynthesis TG(22:4(7Z,10Z,13Z,16Z)/16:0/22:6(4Z,7Z,10Z,13Z,16Z,19Z)) (SMP25242); De Novo Triacylglycerol Biosynthesis TG(22:4(7Z,10Z,13Z,16Z)/16:1(9Z)/18:3(9Z,12Z,15Z)) (SMP25285); De Novo Triacylglycerol Biosynthesis TG(22:4(7Z,10Z,13Z,16Z)/16:1(9Z)/18:4(6Z,9Z,12Z,15Z)) (SMP25286); De Novo Triacylglycerol Biosynthesis TG(22:4(7Z,10Z,13Z,16Z)/16:1(9Z)/20:4(8Z,11Z,14Z,17Z)) (SMP25287); De Novo Triacylglycerol Biosynthesis TG(22:4(7Z,10Z,13Z,16Z)/16:1(9Z)/20:5(5Z,8Z,11Z,14Z,17Z)) (SMP25288); De Novo Triacylglycerol Biosynthesis TG(22:4(7Z,10Z,13Z,16Z)/16:1(9Z)/22:4(7Z,10Z,13Z,16Z)) (SMP25283); De Novo Triacylglycerol Biosynthesis TG(22:4(7Z,10Z,13Z,16Z)/16:1(9Z)/22:5(4Z,7Z,10Z,13Z,16Z)) (SMP25284); De Novo Triacylglycerol Biosynthesis TG(22:4(7Z,10Z,13Z,16Z)/16:1(9Z)/22:5(7Z,10Z,13Z,16Z,19Z)) (SMP25289); De Novo Triacylglycerol Biosynthesis TG(22:4(7Z,10Z,13Z,16Z)/16:1(9Z)/22:6(4Z,7Z,10Z,13Z,16Z,19Z)) (SMP25290); De Novo Triacylglycerol Biosynthesis TG(22:4(7Z,10Z,13Z,16Z)/18:0/18:3(9Z,12Z,15Z)) (SMP25245); De Novo Triacylglycerol Biosynthesis TG(22:4(7Z,10Z,13Z,16Z)/18:0/18:4(6Z,9Z,12Z,15Z)) (SMP25246); De Novo Triacylglycerol Biosynthesis TG(22:4(7Z,10Z,13Z,16Z)/18:0/20:4(8Z,11Z,14Z,17Z)) (SMP25247); De Novo Triacylglycerol Biosynthesis TG(22:4(7Z,10Z,13Z,16Z)/18:0/20:5(5Z,8Z,11Z,14Z,17Z)) (SMP25248); De Novo Triacylglycerol Biosynthesis TG(22:4(7Z,10Z,13Z,16Z)/18:0/22:4(7Z,10Z,13Z,16Z)) (SMP25243); De Novo Triacylglycerol Biosynthesis TG(22:4(7Z,10Z,13Z,16Z)/18:0/22:5(4Z,7Z,10Z,13Z,16Z)) (SMP25244); De Novo Triacylglycerol Biosynthesis TG(22:4(7Z,10Z,13Z,16Z)/18:0/22:5(7Z,10Z,13Z,16Z,19Z)) (SMP25249); De Novo Triacylglycerol Biosynthesis TG(22:4(7Z,10Z,13Z,16Z)/18:0/22:6(4Z,7Z,10Z,13Z,16Z,19Z)) (SMP25250); De Novo Triacylglycerol Biosynthesis TG(22:4(7Z,10Z,13Z,16Z)/18:1(11Z)/18:3(9Z,12Z,15Z)) (SMP25293); De Novo Triacylglycerol Biosynthesis TG(22:4(7Z,10Z,13Z,16Z)/18:1(11Z)/18:4(6Z,9Z,12Z,15Z)) (SMP25294); De Novo Triacylglycerol Biosynthesis TG(22:4(7Z,10Z,13Z,16Z)/18:1(11Z)/20:4(8Z,11Z,14Z,17Z)) (SMP25295); De Novo Triacylglycerol Biosynthesis TG(22:4(7Z,10Z,13Z,16Z)/18:1(11Z)/20:5(5Z,8Z,11Z,14Z,17Z)) (SMP25296); De Novo Triacylglycerol Biosynthesis TG(22:4(7Z,10Z,13Z,16Z)/18:1(11Z)/22:4(7Z,10Z,13Z,16Z)) (SMP25291); De Novo Triacylglycerol Biosynthesis TG(22:4(7Z,10Z,13Z,16Z)/18:1(11Z)/22:5(4Z,7Z,10Z,13Z,16Z)) (SMP25292); De Novo Triacylglycerol Biosynthesis TG(22:4(7Z,10Z,13Z,16Z)/18:1(11Z)/22:5(7Z,10Z,13Z,16Z,19Z)) (SMP25297); De Novo Triacylglycerol Biosynthesis TG(22:4(7Z,10Z,13Z,16Z)/18:1(11Z)/22:6(4Z,7Z,10Z,13Z,16Z,19Z)) (SMP25298); De Novo Triacylglycerol Biosynthesis TG(22:4(7Z,10Z,13Z,16Z)/18:1(9Z)/18:3(9Z,12Z,15Z)) (SMP25301); De Novo Triacylglycerol Biosynthesis TG(22:4(7Z,10Z,13Z,16Z)/18:1(9Z)/18:4(6Z,9Z,12Z,15Z)) (SMP25302); De Novo Triacylglycerol Biosynthesis TG(22:4(7Z,10Z,13Z,16Z)/18:1(9Z)/20:4(8Z,11Z,14Z,17Z)) (SMP25303); De Novo Triacylglycerol Biosynthesis TG(22:4(7Z,10Z,13Z,16Z)/18:1(9Z)/20:5(5Z,8Z,11Z,14Z,17Z)) (SMP25304); De Novo Triacylglycerol Biosynthesis TG(22:4(7Z,10Z,13Z,16Z)/18:1(9Z)/22:4(7Z,10Z,13Z,16Z)) (SMP25299); De Novo Triacylglycerol Biosynthesis TG(22:4(7Z,10Z,13Z,16Z)/18:1(9Z)/22:5(4Z,7Z,10Z,13Z,16Z)) (SMP25300); De Novo Triacylglycerol Biosynthesis TG(22:4(7Z,10Z,13Z,16Z)/18:1(9Z)/22:5(7Z,10Z,13Z,16Z,19Z)) (SMP25305); De Novo Triacylglycerol Biosynthesis TG(22:4(7Z,10Z,13Z,16Z)/18:1(9Z)/22:6(4Z,7Z,10Z,13Z,16Z,19Z)) (SMP25306); De Novo Triacylglycerol Biosynthesis TG(22:4(7Z,10Z,13Z,16Z)/18:2(9Z,12Z)/18:3(9Z,12Z,15Z)) (SMP25341); De Novo Triacylglycerol Biosynthesis TG(22:4(7Z,10Z,13Z,16Z)/18:2(9Z,12Z)/18:4(6Z,9Z,12Z,15Z)) (SMP25342); De Novo Triacylglycerol Biosynthesis TG(22:4(7Z,10Z,13Z,16Z)/18:2(9Z,12Z)/20:4(8Z,11Z,14Z,17Z)) (SMP25343); De Novo Triacylglycerol Biosynthesis TG(22:4(7Z,10Z,13Z,16Z)/18:2(9Z,12Z)/20:5(5Z,8Z,11Z,14Z,17Z)) (SMP25344); De Novo Triacylglycerol Biosynthesis TG(22:4(7Z,10Z,13Z,16Z)/18:2(9Z,12Z)/22:4(7Z,10Z,13Z,16Z)) (SMP25339); De Novo Triacylglycerol Biosynthesis TG(22:4(7Z,10Z,13Z,16Z)/18:2(9Z,12Z)/22:5(4Z,7Z,10Z,13Z,16Z)) (SMP25340); De Novo Triacylglycerol Biosynthesis TG(22:4(7Z,10Z,13Z,16Z)/18:2(9Z,12Z)/22:5(7Z,10Z,13Z,16Z,19Z)) (SMP25345); De Novo Triacylglycerol Biosynthesis TG(22:4(7Z,10Z,13Z,16Z)/18:2(9Z,12Z)/22:6(4Z,7Z,10Z,13Z,16Z,19Z)) (SMP25346); De Novo Triacylglycerol Biosynthesis TG(22:4(7Z,10Z,13Z,16Z)/18:3(6Z,9Z,12Z)/18:3(9Z,12Z,15Z)) (SMP25349); De Novo Triacylglycerol Biosynthesis TG(22:4(7Z,10Z,13Z,16Z)/18:3(6Z,9Z,12Z)/18:4(6Z,9Z,12Z,15Z)) (SMP25350); De Novo Triacylglycerol Biosynthesis TG(22:4(7Z,10Z,13Z,16Z)/18:3(6Z,9Z,12Z)/20:4(8Z,11Z,14Z,17Z)) (SMP25351); De Novo Triacylglycerol Biosynthesis TG(22:4(7Z,10Z,13Z,16Z)/18:3(6Z,9Z,12Z)/20:5(5Z,8Z,11Z,14Z,17Z)) (SMP25352); De Novo Triacylglycerol Biosynthesis TG(22:4(7Z,10Z,13Z,16Z)/18:3(6Z,9Z,12Z)/22:4(7Z,10Z,13Z,16Z)) (SMP25347); De Novo Triacylglycerol Biosynthesis TG(22:4(7Z,10Z,13Z,16Z)/18:3(6Z,9Z,12Z)/22:5(4Z,7Z,10Z,13Z,16Z)) (SMP25348); De Novo Triacylglycerol Biosynthesis TG(22:4(7Z,10Z,13Z,16Z)/18:3(6Z,9Z,12Z)/22:5(7Z,10Z,13Z,16Z,19Z)) (SMP25353); De Novo Triacylglycerol Biosynthesis TG(22:4(7Z,10Z,13Z,16Z)/18:3(6Z,9Z,12Z)/22:6(4Z,7Z,10Z,13Z,16Z,19Z)) (SMP25354); De Novo Triacylglycerol Biosynthesis TG(22:4(7Z,10Z,13Z,16Z)/18:3(9Z,12Z,15Z)/18:3(9Z,12Z,15Z)) (SMP25390); De Novo Triacylglycerol Biosynthesis TG(22:4(7Z,10Z,13Z,16Z)/18:3(9Z,12Z,15Z)/18:4(6Z,9Z,12Z,15Z)) (SMP25391); De Novo Triacylglycerol Biosynthesis TG(22:4(7Z,10Z,13Z,16Z)/18:3(9Z,12Z,15Z)/20:4(8Z,11Z,14Z,17Z)) (SMP25392); De Novo Triacylglycerol Biosynthesis TG(22:4(7Z,10Z,13Z,16Z)/18:3(9Z,12Z,15Z)/20:5(5Z,8Z,11Z,14Z,17Z)) (SMP25393); De Novo Triacylglycerol Biosynthesis TG(22:4(7Z,10Z,13Z,16Z)/18:3(9Z,12Z,15Z)/22:4(7Z,10Z,13Z,16Z)) (SMP25388); De Novo Triacylglycerol Biosynthesis TG(22:4(7Z,10Z,13Z,16Z)/18:3(9Z,12Z,15Z)/22:5(4Z,7Z,10Z,13Z,16Z)) (SMP25389); De Novo Triacylglycerol Biosynthesis TG(22:4(7Z,10Z,13Z,16Z)/18:3(9Z,12Z,15Z)/22:5(7Z,10Z,13Z,16Z,19Z)) (SMP25394); De Novo Triacylglycerol Biosynthesis TG(22:4(7Z,10Z,13Z,16Z)/18:3(9Z,12Z,15Z)/22:6(4Z,7Z,10Z,13Z,16Z,19Z)) (SMP25395); De Novo Triacylglycerol Biosynthesis TG(22:4(7Z,10Z,13Z,16Z)/18:4(6Z,9Z,12Z,15Z)/18:3(9Z,12Z,15Z)) (SMP25398); De Novo Triacylglycerol Biosynthesis TG(22:4(7Z,10Z,13Z,16Z)/18:4(6Z,9Z,12Z,15Z)/18:4(6Z,9Z,12Z,15Z)) (SMP25399); De Novo Triacylglycerol Biosynthesis TG(22:4(7Z,10Z,13Z,16Z)/18:4(6Z,9Z,12Z,15Z)/20:4(8Z,11Z,14Z,17Z)) (SMP25400); De Novo Triacylglycerol Biosynthesis TG(22:4(7Z,10Z,13Z,16Z)/18:4(6Z,9Z,12Z,15Z)/20:5(5Z,8Z,11Z,14Z,17Z)) (SMP25401); De Novo Triacylglycerol Biosynthesis TG(22:4(7Z,10Z,13Z,16Z)/18:4(6Z,9Z,12Z,15Z)/22:4(7Z,10Z,13Z,16Z)) (SMP25396); De Novo Triacylglycerol Biosynthesis TG(22:4(7Z,10Z,13Z,16Z)/18:4(6Z,9Z,12Z,15Z)/22:5(4Z,7Z,10Z,13Z,16Z)) (SMP25397); De Novo Triacylglycerol Biosynthesis TG(22:4(7Z,10Z,13Z,16Z)/18:4(6Z,9Z,12Z,15Z)/22:5(7Z,10Z,13Z,16Z,19Z)) (SMP25402); De Novo Triacylglycerol Biosynthesis TG(22:4(7Z,10Z,13Z,16Z)/18:4(6Z,9Z,12Z,15Z)/22:6(4Z,7Z,10Z,13Z,16Z,19Z)) (SMP25403); De Novo Triacylglycerol Biosynthesis TG(22:4(7Z,10Z,13Z,16Z)/20:0/18:3(9Z,12Z,15Z)) (SMP25253); De Novo Triacylglycerol Biosynthesis TG(22:4(7Z,10Z,13Z,16Z)/20:0/18:4(6Z,9Z,12Z,15Z)) (SMP25254); De Novo Triacylglycerol Biosynthesis TG(22:4(7Z,10Z,13Z,16Z)/20:0/20:4(8Z,11Z,14Z,17Z)) (SMP25255); De Novo Triacylglycerol Biosynthesis TG(22:4(7Z,10Z,13Z,16Z)/20:0/20:5(5Z,8Z,11Z,14Z,17Z)) (SMP25256); De Novo Triacylglycerol Biosynthesis TG(22:4(7Z,10Z,13Z,16Z)/20:0/22:4(7Z,10Z,13Z,16Z)) (SMP25251); De Novo Triacylglycerol Biosynthesis TG(22:4(7Z,10Z,13Z,16Z)/20:0/22:5(4Z,7Z,10Z,13Z,16Z)) (SMP25252); De Novo Triacylglycerol Biosynthesis TG(22:4(7Z,10Z,13Z,16Z)/20:0/22:5(7Z,10Z,13Z,16Z,19Z)) (SMP25257); De Novo Triacylglycerol Biosynthesis TG(22:4(7Z,10Z,13Z,16Z)/20:0/22:6(4Z,7Z,10Z,13Z,16Z,19Z)) (SMP25258); De Novo Triacylglycerol Biosynthesis TG(22:4(7Z,10Z,13Z,16Z)/20:1(11Z)/18:3(9Z,12Z,15Z)) (SMP25309); De Novo Triacylglycerol Biosynthesis TG(22:4(7Z,10Z,13Z,16Z)/20:1(11Z)/18:4(6Z,9Z,12Z,15Z)) (SMP25310); De Novo Triacylglycerol Biosynthesis TG(22:4(7Z,10Z,13Z,16Z)/20:1(11Z)/20:4(8Z,11Z,14Z,17Z)) (SMP25311); De Novo Triacylglycerol Biosynthesis TG(22:4(7Z,10Z,13Z,16Z)/20:1(11Z)/20:5(5Z,8Z,11Z,14Z,17Z)) (SMP25312); De Novo Triacylglycerol Biosynthesis TG(22:4(7Z,10Z,13Z,16Z)/20:1(11Z)/22:4(7Z,10Z,13Z,16Z)) (SMP25307); De Novo Triacylglycerol Biosynthesis TG(22:4(7Z,10Z,13Z,16Z)/20:1(11Z)/22:5(4Z,7Z,10Z,13Z,16Z)) (SMP25308); De Novo Triacylglycerol Biosynthesis TG(22:4(7Z,10Z,13Z,16Z)/20:1(11Z)/22:5(7Z,10Z,13Z,16Z,19Z)) (SMP25313); De Novo Triacylglycerol Biosynthesis TG(22:4(7Z,10Z,13Z,16Z)/20:1(11Z)/22:6(4Z,7Z,10Z,13Z,16Z,19Z)) (SMP25314); De Novo Triacylglycerol Biosynthesis TG(22:4(7Z,10Z,13Z,16Z)/20:2(11Z,14Z)/18:3(9Z,12Z,15Z)) (SMP36931); De Novo Triacylglycerol Biosynthesis TG(22:4(7Z,10Z,13Z,16Z)/20:2(11Z,14Z)/18:4(6Z,9Z,12Z,15Z)) (SMP36932); De Novo Triacylglycerol Biosynthesis TG(22:4(7Z,10Z,13Z,16Z)/20:2(11Z,14Z)/20:4(8Z,11Z,14Z,17Z)) (SMP36933); De Novo Triacylglycerol Biosynthesis TG(22:4(7Z,10Z,13Z,16Z)/20:2(11Z,14Z)/20:5(5Z,8Z,11Z,14Z,17Z)) (SMP36934); De Novo Triacylglycerol Biosynthesis TG(22:4(7Z,10Z,13Z,16Z)/20:2(11Z,14Z)/22:4(7Z,10Z,13Z,16Z)) (SMP36935); De Novo Triacylglycerol Biosynthesis TG(22:4(7Z,10Z,13Z,16Z)/20:2(11Z,14Z)/22:5(4Z,7Z,10Z,13Z,16Z)) (SMP36936); De Novo Triacylglycerol Biosynthesis TG(22:4(7Z,10Z,13Z,16Z)/20:2(11Z,14Z)/22:5(7Z,10Z,13Z,16Z,19Z)) (SMP36937); De Novo Triacylglycerol Biosynthesis TG(22:4(7Z,10Z,13Z,16Z)/20:2(11Z,14Z)/22:6(4Z,7Z,10Z,13Z,16Z,19Z)) (SMP36938); De Novo Triacylglycerol Biosynthesis TG(22:4(7Z,10Z,13Z,16Z)/20:3(5Z,8Z,11Z)/18:3(9Z,12Z,15Z)) (SMP25317); De Novo Triacylglycerol Biosynthesis TG(22:4(7Z,10Z,13Z,16Z)/20:3(5Z,8Z,11Z)/18:4(6Z,9Z,12Z,15Z)) (SMP25318); De Novo Triacylglycerol Biosynthesis TG(22:4(7Z,10Z,13Z,16Z)/20:3(5Z,8Z,11Z)/20:4(8Z,11Z,14Z,17Z)) (SMP25319); De Novo Triacylglycerol Biosynthesis TG(22:4(7Z,10Z,13Z,16Z)/20:3(5Z,8Z,11Z)/20:5(5Z,8Z,11Z,14Z,17Z)) (SMP25320); De Novo Triacylglycerol Biosynthesis TG(22:4(7Z,10Z,13Z,16Z)/20:3(5Z,8Z,11Z)/22:4(7Z,10Z,13Z,16Z)) (SMP25315); De Novo Triacylglycerol Biosynthesis TG(22:4(7Z,10Z,13Z,16Z)/20:3(5Z,8Z,11Z)/22:5(4Z,7Z,10Z,13Z,16Z)) (SMP25316); De Novo Triacylglycerol Biosynthesis TG(22:4(7Z,10Z,13Z,16Z)/20:3(5Z,8Z,11Z)/22:5(7Z,10Z,13Z,16Z,19Z)) (SMP25321); De Novo Triacylglycerol Biosynthesis TG(22:4(7Z,10Z,13Z,16Z)/20:3(5Z,8Z,11Z)/22:6(4Z,7Z,10Z,13Z,16Z,19Z)) (SMP25322); De Novo Triacylglycerol Biosynthesis TG(22:4(7Z,10Z,13Z,16Z)/20:3(8Z,11Z,14Z)/18:3(9Z,12Z,15Z)) (SMP36939); De Novo Triacylglycerol Biosynthesis TG(22:4(7Z,10Z,13Z,16Z)/20:3(8Z,11Z,14Z)/18:4(6Z,9Z,12Z,15Z)) (SMP36940); De Novo Triacylglycerol Biosynthesis TG(22:4(7Z,10Z,13Z,16Z)/20:3(8Z,11Z,14Z)/20:4(8Z,11Z,14Z,17Z)) (SMP36941); De Novo Triacylglycerol Biosynthesis TG(22:4(7Z,10Z,13Z,16Z)/20:3(8Z,11Z,14Z)/20:5(5Z,8Z,11Z,14Z,17Z)) (SMP36942); De Novo Triacylglycerol Biosynthesis TG(22:4(7Z,10Z,13Z,16Z)/20:3(8Z,11Z,14Z)/22:4(7Z,10Z,13Z,16Z)) (SMP36943); De Novo Triacylglycerol Biosynthesis TG(22:4(7Z,10Z,13Z,16Z)/20:3(8Z,11Z,14Z)/22:5(4Z,7Z,10Z,13Z,16Z)) (SMP36944); De Novo Triacylglycerol Biosynthesis TG(22:4(7Z,10Z,13Z,16Z)/20:3(8Z,11Z,14Z)/22:5(7Z,10Z,13Z,16Z,19Z)) (SMP36945); De Novo Triacylglycerol Biosynthesis TG(22:4(7Z,10Z,13Z,16Z)/20:3(8Z,11Z,14Z)/22:6(4Z,7Z,10Z,13Z,16Z,19Z)) (SMP36946); De Novo Triacylglycerol Biosynthesis TG(22:4(7Z,10Z,13Z,16Z)/20:4(5Z,8Z,11Z,14Z)/18:3(9Z,12Z,15Z)) (SMP25357); De Novo Triacylglycerol Biosynthesis TG(22:4(7Z,10Z,13Z,16Z)/20:4(5Z,8Z,11Z,14Z)/18:4(6Z,9Z,12Z,15Z)) (SMP25358); De Novo Triacylglycerol Biosynthesis TG(22:4(7Z,10Z,13Z,16Z)/20:4(5Z,8Z,11Z,14Z)/20:4(8Z,11Z,14Z,17Z)) (SMP25359); De Novo Triacylglycerol Biosynthesis TG(22:4(7Z,10Z,13Z,16Z)/20:4(5Z,8Z,11Z,14Z)/20:5(5Z,8Z,11Z,14Z,17Z)) (SMP25360); De Novo Triacylglycerol Biosynthesis TG(22:4(7Z,10Z,13Z,16Z)/20:4(5Z,8Z,11Z,14Z)/22:4(7Z,10Z,13Z,16Z)) (SMP25355); De Novo Triacylglycerol Biosynthesis TG(22:4(7Z,10Z,13Z,16Z)/20:4(5Z,8Z,11Z,14Z)/22:5(4Z,7Z,10Z,13Z,16Z)) (SMP25356); De Novo Triacylglycerol Biosynthesis TG(22:4(7Z,10Z,13Z,16Z)/20:4(5Z,8Z,11Z,14Z)/22:5(7Z,10Z,13Z,16Z,19Z)) (SMP25361); De Novo Triacylglycerol Biosynthesis TG(22:4(7Z,10Z,13Z,16Z)/20:4(5Z,8Z,11Z,14Z)/22:6(4Z,7Z,10Z,13Z,16Z,19Z)) (SMP25362); De Novo Triacylglycerol Biosynthesis TG(22:4(7Z,10Z,13Z,16Z)/20:4(8Z,11Z,14Z,17Z)/18:3(9Z,12Z,15Z)) (SMP25406); De Novo Triacylglycerol Biosynthesis TG(22:4(7Z,10Z,13Z,16Z)/20:4(8Z,11Z,14Z,17Z)/18:4(6Z,9Z,12Z,15Z)) (SMP25407); De Novo Triacylglycerol Biosynthesis TG(22:4(7Z,10Z,13Z,16Z)/20:4(8Z,11Z,14Z,17Z)/20:4(8Z,11Z,14Z,17Z)) (SMP25408); De Novo Triacylglycerol Biosynthesis TG(22:4(7Z,10Z,13Z,16Z)/20:4(8Z,11Z,14Z,17Z)/20:5(5Z,8Z,11Z,14Z,17Z)) (SMP25409); De Novo Triacylglycerol Biosynthesis TG(22:4(7Z,10Z,13Z,16Z)/20:4(8Z,11Z,14Z,17Z)/22:4(7Z,10Z,13Z,16Z)) (SMP25404); De Novo Triacylglycerol Biosynthesis TG(22:4(7Z,10Z,13Z,16Z)/20:4(8Z,11Z,14Z,17Z)/22:5(4Z,7Z,10Z,13Z,16Z)) (SMP25405); De Novo Triacylglycerol Biosynthesis TG(22:4(7Z,10Z,13Z,16Z)/20:4(8Z,11Z,14Z,17Z)/22:5(7Z,10Z,13Z,16Z,19Z)) (SMP25410); De Novo Triacylglycerol Biosynthesis TG(22:4(7Z,10Z,13Z,16Z)/20:4(8Z,11Z,14Z,17Z)/22:6(4Z,7Z,10Z,13Z,16Z,19Z)) (SMP25411); De Novo Triacylglycerol Biosynthesis TG(22:4(7Z,10Z,13Z,16Z)/20:5(5Z,8Z,11Z,14Z,17Z)/18:3(9Z,12Z,15Z)) (SMP25414); De Novo Triacylglycerol Biosynthesis TG(22:4(7Z,10Z,13Z,16Z)/20:5(5Z,8Z,11Z,14Z,17Z)/18:4(6Z,9Z,12Z,15Z)) (SMP25415); De Novo Triacylglycerol Biosynthesis TG(22:4(7Z,10Z,13Z,16Z)/20:5(5Z,8Z,11Z,14Z,17Z)/20:4(8Z,11Z,14Z,17Z)) (SMP25416); De Novo Triacylglycerol Biosynthesis TG(22:4(7Z,10Z,13Z,16Z)/20:5(5Z,8Z,11Z,14Z,17Z)/20:5(5Z,8Z,11Z,14Z,17Z)) (SMP25417); De Novo Triacylglycerol Biosynthesis TG(22:4(7Z,10Z,13Z,16Z)/20:5(5Z,8Z,11Z,14Z,17Z)/22:4(7Z,10Z,13Z,16Z)) (SMP25412); De Novo Triacylglycerol Biosynthesis TG(22:4(7Z,10Z,13Z,16Z)/20:5(5Z,8Z,11Z,14Z,17Z)/22:5(4Z,7Z,10Z,13Z,16Z)) (SMP25413); De Novo Triacylglycerol Biosynthesis TG(22:4(7Z,10Z,13Z,16Z)/20:5(5Z,8Z,11Z,14Z,17Z)/22:5(7Z,10Z,13Z,16Z,19Z)) (SMP25418); De Novo Triacylglycerol Biosynthesis TG(22:4(7Z,10Z,13Z,16Z)/20:5(5Z,8Z,11Z,14Z,17Z)/22:6(4Z,7Z,10Z,13Z,16Z,19Z)) (SMP25419); De Novo Triacylglycerol Biosynthesis TG(22:4(7Z,10Z,13Z,16Z)/22:0/18:3(9Z,12Z,15Z)) (SMP25261); De Novo Triacylglycerol Biosynthesis TG(22:4(7Z,10Z,13Z,16Z)/22:0/18:4(6Z,9Z,12Z,15Z)) (SMP25262); De Novo Triacylglycerol Biosynthesis TG(22:4(7Z,10Z,13Z,16Z)/22:0/20:4(8Z,11Z,14Z,17Z)) (SMP25263); De Novo Triacylglycerol Biosynthesis TG(22:4(7Z,10Z,13Z,16Z)/22:0/20:5(5Z,8Z,11Z,14Z,17Z)) (SMP25264); De Novo Triacylglycerol Biosynthesis TG(22:4(7Z,10Z,13Z,16Z)/22:0/22:4(7Z,10Z,13Z,16Z)) (SMP25259); De Novo Triacylglycerol Biosynthesis TG(22:4(7Z,10Z,13Z,16Z)/22:0/22:5(4Z,7Z,10Z,13Z,16Z)) (SMP25260); De Novo Triacylglycerol Biosynthesis TG(22:4(7Z,10Z,13Z,16Z)/22:0/22:5(7Z,10Z,13Z,16Z,19Z)) (SMP25265); De Novo Triacylglycerol Biosynthesis TG(22:4(7Z,10Z,13Z,16Z)/22:0/22:6(4Z,7Z,10Z,13Z,16Z,19Z)) (SMP25266); De Novo Triacylglycerol Biosynthesis TG(22:4(7Z,10Z,13Z,16Z)/22:1(13Z)/18:3(9Z,12Z,15Z)) (SMP25325); De Novo Triacylglycerol Biosynthesis TG(22:4(7Z,10Z,13Z,16Z)/22:1(13Z)/18:4(6Z,9Z,12Z,15Z)) (SMP25326); De Novo Triacylglycerol Biosynthesis TG(22:4(7Z,10Z,13Z,16Z)/22:1(13Z)/20:4(8Z,11Z,14Z,17Z)) (SMP25327); De Novo Triacylglycerol Biosynthesis TG(22:4(7Z,10Z,13Z,16Z)/22:1(13Z)/20:5(5Z,8Z,11Z,14Z,17Z)) (SMP25328); De Novo Triacylglycerol Biosynthesis TG(22:4(7Z,10Z,13Z,16Z)/22:1(13Z)/22:4(7Z,10Z,13Z,16Z)) (SMP25323); De Novo Triacylglycerol Biosynthesis TG(22:4(7Z,10Z,13Z,16Z)/22:1(13Z)/22:5(4Z,7Z,10Z,13Z,16Z)) (SMP25324); De Novo Triacylglycerol Biosynthesis TG(22:4(7Z,10Z,13Z,16Z)/22:1(13Z)/22:5(7Z,10Z,13Z,16Z,19Z)) (SMP25329); De Novo Triacylglycerol Biosynthesis TG(22:4(7Z,10Z,13Z,16Z)/22:1(13Z)/22:6(4Z,7Z,10Z,13Z,16Z,19Z)) (SMP25330); De Novo Triacylglycerol Biosynthesis TG(22:4(7Z,10Z,13Z,16Z)/22:2(13Z,16Z)/18:3(9Z,12Z,15Z)) (SMP25365); De Novo Triacylglycerol Biosynthesis TG(22:4(7Z,10Z,13Z,16Z)/22:2(13Z,16Z)/18:4(6Z,9Z,12Z,15Z)) (SMP25366); De Novo Triacylglycerol Biosynthesis TG(22:4(7Z,10Z,13Z,16Z)/22:2(13Z,16Z)/20:4(8Z,11Z,14Z,17Z)) (SMP25368); De Novo Triacylglycerol Biosynthesis TG(22:4(7Z,10Z,13Z,16Z)/22:2(13Z,16Z)/20:5(5Z,8Z,11Z,14Z,17Z)) (SMP25369); De Novo Triacylglycerol Biosynthesis TG(22:4(7Z,10Z,13Z,16Z)/22:2(13Z,16Z)/22:4(7Z,10Z,13Z,16Z)) (SMP25363); De Novo Triacylglycerol Biosynthesis TG(22:4(7Z,10Z,13Z,16Z)/22:2(13Z,16Z)/22:5(4Z,7Z,10Z,13Z,16Z)) (SMP25364); De Novo Triacylglycerol Biosynthesis TG(22:4(7Z,10Z,13Z,16Z)/22:2(13Z,16Z)/22:5(7Z,10Z,13Z,16Z,19Z)) (SMP25370); De Novo Triacylglycerol Biosynthesis TG(22:4(7Z,10Z,13Z,16Z)/22:2(13Z,16Z)/22:6(4Z,7Z,10Z,13Z,16Z,19Z)) (SMP25371); De Novo Triacylglycerol Biosynthesis TG(22:4(7Z,10Z,13Z,16Z)/22:4(7Z,10Z,13Z,16Z)/18:3(9Z,12Z,15Z)) (SMP25374); De Novo Triacylglycerol Biosynthesis TG(22:4(7Z,10Z,13Z,16Z)/22:4(7Z,10Z,13Z,16Z)/18:4(6Z,9Z,12Z,15Z)) (SMP25375); De Novo Triacylglycerol Biosynthesis TG(22:4(7Z,10Z,13Z,16Z)/22:4(7Z,10Z,13Z,16Z)/20:4(8Z,11Z,14Z,17Z)) (SMP25376); De Novo Triacylglycerol Biosynthesis TG(22:4(7Z,10Z,13Z,16Z)/22:4(7Z,10Z,13Z,16Z)/20:5(5Z,8Z,11Z,14Z,17Z)) (SMP25377); De Novo Triacylglycerol Biosynthesis TG(22:4(7Z,10Z,13Z,16Z)/22:4(7Z,10Z,13Z,16Z)/22:4(7Z,10Z,13Z,16Z)) (SMP25372); De Novo Triacylglycerol Biosynthesis TG(22:4(7Z,10Z,13Z,16Z)/22:4(7Z,10Z,13Z,16Z)/22:5(4Z,7Z,10Z,13Z,16Z)) (SMP25373); De Novo Triacylglycerol Biosynthesis TG(22:4(7Z,10Z,13Z,16Z)/22:4(7Z,10Z,13Z,16Z)/22:5(7Z,10Z,13Z,16Z,19Z)) (SMP25378); De Novo Triacylglycerol Biosynthesis TG(22:4(7Z,10Z,13Z,16Z)/22:4(7Z,10Z,13Z,16Z)/22:6(4Z,7Z,10Z,13Z,16Z,19Z)) (SMP25379); De Novo Triacylglycerol Biosynthesis TG(22:4(7Z,10Z,13Z,16Z)/22:5(4Z,7Z,10Z,13Z,16Z)/18:3(9Z,12Z,15Z)) (SMP25382); De Novo Triacylglycerol Biosynthesis TG(22:4(7Z,10Z,13Z,16Z)/22:5(4Z,7Z,10Z,13Z,16Z)/18:4(6Z,9Z,12Z,15Z)) (SMP25383); De Novo Triacylglycerol Biosynthesis TG(22:4(7Z,10Z,13Z,16Z)/22:5(4Z,7Z,10Z,13Z,16Z)/20:4(8Z,11Z,14Z,17Z)) (SMP25384); De Novo Triacylglycerol Biosynthesis TG(22:4(7Z,10Z,13Z,16Z)/22:5(4Z,7Z,10Z,13Z,16Z)/20:5(5Z,8Z,11Z,14Z,17Z)) (SMP25385)